Path2Models BMID000000142188: Tryptophan metabolism
Organism: Calothrix sp. PCC 7507
2 reactions and 3 genes.
The model assigns no subsystems; reactions are grouped by the KEGG pathway of their KEGG reaction, so a group may be only a fragment of its pathway. Arrows are two-way because the pipeline did not curate directions.

- 2 H(+) + 2 hydrogen peroxide + 2 superoxide + Cinnavalininate <=> 2 3-hydroxyanthranilate + 4 dioxygen in the intracellular. R02670 (EC 1.11.1.21, 1.11.1.6), encoded by Cal7507_5503.
- H2O + indole-3-acetamide <=> NH4(+) + indole-3-acetate in the intracellular. Indole-3-acetamide amidohydrolase (EC 3.5.1.4), encoded by Cal7507_1830 or Cal7507_3265.